constrainedNodule (diCenzo-Lab/011_2023_Soybean_FBA): bja00020
Organism: an organism or community that the file does not name
5 reactions and 14 genes.
The model file names no subsystems; reactions are grouped by the subsystem or pathway that their identifiers have in BiGG, VMH, KEGG or MetaCyc, so a group may be only a fragment of its pathway.

- Bacteroid_mal__L <=> Bacteroid_fum + Bacteroid_h2o in the cytosol. Bacteroid_FUM, encoded by (Bacteroid_bll0286 or Bacteroid_blr6519) and Bacteroid_bll5796.
- Bacteroid_fadh2 + Bacteroid_fum <=> Bacteroid_fad + Bacteroid_succ in the cytosol. Bacteroid_SUCD1, encoded by Bacteroid_blr0512 and Bacteroid_blr0513 and Bacteroid_blr0514 and Bacteroid_blr0515.
- Bacteroid_akg + Bacteroid_coa + Bacteroid_nad => Bacteroid_co2 + Bacteroid_nadh + Bacteroid_succoa in the cytosol. Bacteroid_AKGD, encoded by Bacteroid_bll0452 and Bacteroid_bll0451 and (Bacteroid_bll0449 or Bacteroid_bll4778 or Bacteroid_blr3722 or Bacteroid_blr6334).
- Bacteroid_h + Bacteroid_icit + Bacteroid_nadp <=> Bacteroid_nadph + Bacteroid_osucc in the cytosol. Bacteroid_ICITOR, encoded by Bacteroid_blr5747.
- Bacteroid_osucc => Bacteroid_akg + Bacteroid_co2 + Bacteroid_h in the cytosol. Bacteroid_OSUCCCOL, encoded by Bacteroid_blr5747.